Selenocompound metabolism - Listeria monocytogenes CLIP 80459 (serotype 4b)
KEGG pathway lmc00450
Organism: Listeria monocytogenes CLIP 80459 (serotype 4b) (Prokaryotes > Bacteria > Bacilli > Listeria)
Derived from the reference map by orthology, which does not show that the pathway is active here.
Class: Metabolism > Metabolism of other amino acids

[Reactions]
L-Selenocysteine => L-Alanine + Hydrogen selenide. L-Selenocysteine + Reduced acceptor <=> Hydrogen selenide + L-Alanine + Acceptor (R03599, EC 4.4.1.16). Catalysed by cysteine desulfurase / selenocysteine lyase: Lm4b_02382.
L-Selenocysteine => L-Selenocystathionine. O-Phosphorylhomoserine + L-Selenocysteine <=> L-Selenocystathionine + Orthophosphate (R04944, EC 2.5.1.48). Catalysed by cystathionine gamma-synthase: Lm4b_01693.
L-Selenocystathionine => Selenohomocysteine. L-Selenocystathionine + H2O <=> Selenohomocysteine + Ammonia + Pyruvate (R04941, EC 4.4.1.13). Catalysed by cysteine-S-conjugate beta-lyase: Lm4b_01692; cysteine-S-conjugate beta-lyase: Lm4b_02340.
Selenohomocysteine => L-Selenomethionine. Selenohomocysteine + 5-Methyltetrahydropteroyltri-L-glutamate <=> L-Selenomethionine + Tetrahydropteroyltri-L-glutamate (R09365, EC 2.1.1.13, 2.1.1.14). Catalysed by 5-methyltetrahydropteroyltriglutamate--homocysteine methyltransferase: Lm4b_01694; methionine synthase / methylenetetrahydrofolate reductase (NADH): Lm4b_01691.
L-Selenomethionine => Selenomethionyl-tRNA(Met). ATP + L-Selenomethionine + tRNA(Met) <=> AMP + Diphosphate + Selenomethionyl-tRNA(Met) (R04773, EC 6.1.1.10). Catalysed by methionyl-tRNA synthetase: metS (Lm4b_00174).
L-Selenocysteine => L-Selenocystathionine. O-Succinyl-L-homoserine + L-Selenocysteine <=> L-Selenocystathionine + Succinate (R04946, EC 2.5.1.48). Catalysed by cystathionine gamma-synthase: Lm4b_01693.
Selenite => Hydrogen selenide. Hydrogen selenide + 3 NADP+ + 3 H2O <=> Selenite + 3 NADPH + 5 H+ (R03596, EC 1.8.1.9). Catalysed by thioredoxin reductase (NADPH): trxB (Lm4b_02447).
Methylselenic acid => Methaneselenol. 2 NADPH + 2 H+ + Methylselenic acid <=> 2 NADP+ + 2 H2O + Methaneselenol (R09372, EC 1.8.1.9). Catalysed by thioredoxin reductase (NADPH): trxB.
